One subsystem of Model Exported from COBRA Toolbox (ashi198/GSMM_internship), a genome-scale metabolic model of an organism or community that the file does not name: 17 reactions and 16 genes.

1. L-arabinose isomerase, EC 5.3.1.4, 5.3.1.5
   L-arabinose <=> L-Ribulose  (cytoplasm)
   Genes: fig|6666666.1014822.peg.3609 or fig|6666666.1014822.peg.3130 or fig|6666666.1014822.peg.3762 or fig|6666666.1014822.peg.1122

2. 2-deoxy-D-gluconate 3-dehydrogenase
   2-Deoxy-D-gluconate + Nicotinamide adenine dinucleotide <=> 3-Dehydro-2-deoxy-D-gluconate + proton + Nicotinamide adenine dinucleotide - reduced  (cytoplasm)
   Genes: fig|6666666.1014822.peg.3527

3. D ribose aldose ketose isomerase
   D-ribose <=> D-ribulose  (cytoplasm)
   Genes: fig|6666666.1014822.peg.2808

4. GDP-L-gulose-epimerase
   GDP-L-gulose <=> GDP-L-galactose  (cytoplasm)
   Genes: fig|6666666.1014822.peg.1133

5. GDP-L-galactose phosphorylase
   hydrogenphosphate + GDP-L-galactose <=> D-galactopyranose 1-phosphate + GDP + proton  (cytoplasm)
   Genes: fig|6666666.1014822.peg.1603

6. ATP:D-galacturonate 1-phosphotransferase
   ATP + D-Galacturonate <=> ADP + D-Galacturonate 1-phosphate  (cytoplasm)
   Genes: fig|6666666.1014822.peg.2599

7. glucuronate isomerase (D-glucuronate), EC 5.3.1.12
   D-glucuronate <=> D-Fructuronate  (cytoplasm)
   Genes: fig|6666666.1014822.peg.4042

8. Mannonate oxidoreductase, EC 1.1.1.57
   D-Mannonate + Nicotinamide adenine dinucleotide <=> D-Fructuronate + proton + Nicotinamide adenine dinucleotide - reduced  (cytoplasm)
   Genes: fig|6666666.1014822.peg.4043

9. glucuronate isomerase (D-galacturonate), EC 5.3.1.12
   D-Galacturonate <=> D-Tagaturonate  (cytoplasm)
   Genes: fig|6666666.1014822.peg.4042

10. D-mannonate hydrolyase, EC 4.2.1.8
   D-Mannonate => 2-Dehydro-3-deoxy-D-gluconate + Water  (cytoplasm)
   Genes: fig|6666666.1014822.peg.4048

11. 2-dehydro-3-deoxygluconokinase, EC 2.7.1.178, 2.7.1.45
   2-Dehydro-3-deoxy-D-gluconate + ATP => 2-Dehydro-3-deoxy-D-gluconate 6-phosphate + ADP + proton  (cytoplasm)

12. 2-deoxy-D-gluconate 3-dehydrogenase
   2-Dehydro-3-deoxy-D-gluconate + Nicotinamide adenine dinucleotide <=> 2,5-Diketo-3-deoxy-D-gluconate + proton + Nicotinamide adenine dinucleotide - reduced  (cytoplasm)
   Genes: fig|6666666.1014822.peg.3527 or fig|6666666.1014822.peg.3527

13. L-ribulose-5-phosphate 3-epimerase
   L-Ribulose 5-phosphate <=> L-Xylulose 5-phosphate  (cytoplasm)
   Genes: fig|6666666.1014822.peg.2280

14. UDP-N-acetyl-D-glucosaminuronate 4-epimerase
   UDP-N-acetyl-D-glucosaminouronate <=> UDP-N-acetyl-D-galactosaminuronic acid  (cytoplasm)
   Genes: fig|6666666.1014822.peg.1133

15. UDP-glucose 4,6-hydro-lyase (UDP-4-dehydro-6-deoxy-D-glucose-forming)
   UDPglucose <=> Water + UDP-4-dehydro-6-deoxy-D-glucose  (cytoplasm)
   Genes: fig|6666666.1014822.peg.4048

16. UDPglucoseNAD+ oxidoreductase
   Water + 2 Nicotinamide adenine dinucleotide + UDPglucose <=> 3 proton + 2 Nicotinamide adenine dinucleotide - reduced + UDP-D-glucuronate  (cytoplasm)
   Genes: fig|6666666.1014822.peg.1132 or fig|6666666.1014822.peg.1108

17. xylose isomerase, EC 5.3.1.5
   aldehydo-D-xylose <=> D-xylulose  (cytoplasm)
   Genes: fig|6666666.1014822.peg.4727

Subsystem: Pentose and glucuronate interconversions